glycine betaine degradation I in an organism or community that the file does not name
Subsystem of GCA_000156175.1 (dienerlab/2026_strain_course), a genome-scale metabolic model of an organism or community that the file does not name. It holds 3 reactions and 1 gene.

1. 2-iminopropanoate deaminase, EC 3.5.99.10
   H2O + 2-iminiopropanoate → NH3 + Pyruvate  (cytosol)

2. 5,10-Methylenetetrahydrofolate:glycine hydroxymethyltransferase, EC 2.1.2.1
   H2O + Glycine + 5-10-Methylenetetrahydrofolate ⇌ L-Serine + Tetrahydrofolate  (cytosol)
   Genes: GG692710_1_695

3. 5,10-methylenetetrahydromethanopterin:glycine hydroxymethyltransferase, EC 2.1.2.1
   L-Serine + H4MPT → H2O + Glycine + 5,10-Methylenetetrahydromethanopterin  (cytosol)
   Genes: GG692710_1_695 Closed in the default model.